One subsystem of Path2Models BMID000000142406, a genome-scale metabolic model of Escherichia coli (strain ATCC 33849 / DSM 4235 / NCIB 12045 / K12 / DH1): 4 reactions and 4 genes.
The model assigns no subsystems; reactions are grouped by the KEGG pathway of their KEGG reaction, so a group may be only a fragment of its pathway. Arrows are two-way because the pipeline did not curate directions.

reaction | equation | compartment | EC | gene rule | PMID
dienelactone hydrolase | H2O + 3-Chloro-2-methyldienelactone ⇌ H(+) + 3-chloro-2-methyl-maleylacetate | intracellular | 3.1.1.45 | EcDH1_4149 | -
dienelactone hydrolase | H2O + 2-chloro-5-methyl-dienelactone ⇌ H(+) + 2-chloro-5-methyl-maleylacetate | intracellular | 3.1.1.-, 3.1.1.45 | EcDH1_4149 | -
Toluene,NADPH:oxogen oxidoreductase (3-hydroxylating) | H2O + 3-phenylphenol + NADP(+) ⇌ H(+) + dioxygen + NADPH + toluene | intracellular | 1.14.13.- | EcDH1_2898 | -
toluene,NADH:oxygen oxidoreductase (1,2-hydroxylating) | H(+) + NADH(2-) + dioxygen + toluene ⇌ toluene-cis-1,2-dihydrodiol + NAD(+) | intracellular | 1.14.12.11 | EcDH1_1126 or EcDH1_1128 | -

Subsystem: Toluene degradation